# Biosynthesis of siderophore group nonribosomal peptides - Aeromonas hydrophila subsp. hydrophila AL09-71
KEGG pathway ahr01053
Organism: Aeromonas hydrophila subsp. hydrophila AL09-71 (Prokaryotes > Bacteria > other Gammaproteobacteria > Aeromonas)
Genes are placed on KEGG's reference pathway by orthology. The organism may not use every step.
Class: Metabolism > Metabolism of terpenoids and polyketides

Reactions
* Chorismate <=> Isochorismate (R01717, EC 5.4.4.2). Catalysed by isochorismate synthase: V428_13615; menaquinone-specific isochorismate synthase: V428_02870.
* Isochorismate => (2S,3S)-2,3-Dihydro-2,3-dihydroxybenzoate. Isochorismate + H2O <=> (2S,3S)-2,3-Dihydro-2,3-dihydroxybenzoate + Pyruvate (R03037, EC 3.3.2.1). Catalysed by bifunctional isochorismate lyase / aryl carrier protein: V428_13605.
* (2S,3S)-2,3-Dihydro-2,3-dihydroxybenzoate => 2,3-Dihydroxybenzoate. (2S,3S)-2,3-Dihydro-2,3-dihydroxybenzoate + NAD+ <=> 2,3-Dihydroxybenzoate + NADH + H+ (R01505, EC 1.3.1.28). Catalysed by 2,3-dihydro-2,3-dihydroxybenzoate dehydrogenase: V428_13595.
* 2,3-Dihydroxybenzoate => Enterochelin. 6 ATP + 3 2,3-Dihydroxybenzoate + 3 L-Serine <=> Enterochelin + 6 AMP + 6 Diphosphate (R07644, EC 6.3.2.14). Catalysed by bifunctional isochorismate lyase / aryl carrier protein: V428_13605; enterobactin synthetase component D / holo-[acyl-carrier protein] synthase: V428_13575; 2,3-dihydroxybenzoate---[aryl-carrier protein] ligase: entE (V428_13610).

Other genes on the map
* /: holo-[acyl-carrier protein] synthase [EC:6.3.2.14 2.7.8.7]
